One subsystem of SRR9275396.asm1 (Gibbons-Lab/2021_microbiome_course_data), a genome-scale metabolic model of an organism or community that the file does not name: 7 reactions and 5 genes.
The model file names no subsystems; reactions are grouped by the subsystem or pathway that their identifiers have in BiGG, VMH, KEGG or MetaCyc, so a group may be only a fragment of its pathway.

- Adenosyl-cobyric acid + 1-Aminopropan-2-ol + ATP => Adenosyl cobinamide + ADP + H+ + Phosphate in the cytosol. Adenosylcobinamide-phosphate synthase (EC 6.3.1.10), encoded by k141_115_29 or (k141_115_29 and k141_153_217).
- Adenosyl-cobyric acid + D-1-Aminopropan-2-ol O-phosphate + ATP => Adenosyl cobinamide phosphate + ADP + H+ + Phosphate in the cytosol. Adenosylcobinamide-phosphate synthase (EC 6.3.1.10), encoded by k141_115_29 or (k141_115_29 and k141_153_217).
- 4-Amino-5-hydroxymethyl-2-methylpyrimidine + CTP => 4-Amino-2-methyl-5-phosphomethylpyrimidine + CDP + H+ in the cytosol. Hydroxymethylpyrimidine kinase (CTP), encoded by k141_90_152.
- 4-Amino-5-hydroxymethyl-2-methylpyrimidine + UTP => 4-Amino-2-methyl-5-phosphomethylpyrimidine + H+ + UDP in the cytosol. Hydroxymethylpyrimidine kinase (UTP), encoded by k141_90_152.
- 4-Amino-5-hydroxymethyl-2-methylpyrimidine + GTP => 4-Amino-2-methyl-5-phosphomethylpyrimidine + GDP + H+ in the cytosol. Hydroxymethylpyrimidine kinase (GTP), encoded by k141_90_152.
- FADH2 + H+ + 5,10-Methylenetetrahydrofolate => 5-Methyltetrahydrofolate + FAD in the cytosol. 5,10-methylenetetrahydrofolate reductase (FADH2) (EC 1.7.99.5), encoded by k141_124_66.
- D-4'-Phosphopantothenate + CTP + L-Cysteine => N-((R)-4-Phosphopantothenoyl)-L-cysteine + CDP + H+ + Phosphate in the cytosol. Phosphopantothenate-cysteine ligase (EC 6.3.2.5), encoded by k141_74_64.

Subsystem: Vitamins and Cofactor Biosynthesis